ecModel_batch (SysBioChalmers/EnzymeConstrained_humanModels): Beta oxidation of even-chain fatty acids (peroxisomal)
Organism: Homo sapiens
73 reactions and 9 genes.

1. HMR 3053
   12,15,18,21-tetracosatetraenoyl-CoA + 11 CoA + 11 H2O + 11 NAD+ + 7 O2 => 12 acetyl-CoA + 11 H+ + 7 H2O2 + 11 NADH  (peroxisome)

2. HMR 3055
   (9Z,12Z,15Z,18Z)-tetracosatetraenoyl-CoA + 11 CoA + 11 H2O + 11 NAD+ + 11 O2 => 12 acetyl-CoA + 3 H+ + 11 H2O2 + 11 NADH  (peroxisome)

3. (arm)
   hexacosanoyl-CoA + O2 => pmet_HMR_3057  (peroxisome)
   Genes: ACOX3 or ACOX1

4. (No1)
   12.8601 prot_O15254 [extracellular] + pmet_HMR_3057 [peroxisome] => (2E)-hexacosenoyl-CoA [peroxisome] + H2O2 [peroxisome]
   Genes: ACOX3

5. (No1)
   (2E)-hexacosenoyl-CoA [peroxisome] + H2O [peroxisome] + 1.5288e-07 prot_P40939 [extracellular] + 1.5288e-07 prot_Q08426 [extracellular] + 1.5288e-07 prot_O75521 [extracellular] + 1.5288e-07 prot_P42126 [extracellular] => 3-hydroxyhexacosanoyl-CoA [peroxisome]
   Genes: HADHA and EHHADH and ECI1 and ECI2

6. (No1)
   3-hydroxyhexacosanoyl-CoA [peroxisome] + NAD+ [peroxisome] + 1.5288e-07 prot_Q08426 [extracellular] + 1.5288e-07 prot_P09110 [extracellular] + 1.5288e-07 prot_P51659 [extracellular] => 3-oxohexacosanoyl-CoA [peroxisome] + H+ [peroxisome] + NADH [peroxisome]
   Genes: ACAA1 and EHHADH and HSD17B4

7. (No1)
   3-oxohexacosanoyl-CoA [peroxisome] + CoA [peroxisome] + 1.8769e-05 prot_P09110 [extracellular] + 1.8769e-05 prot_Q9ULV0 [extracellular] => acetyl-CoA [peroxisome] + tetracosanoyl-CoA [peroxisome]
   Genes: ACAA1 and MYO5B

8. (arm)
   O2 + tetracosanoyl-CoA => pmet_HMR_3062  (peroxisome)
   Genes: ACOX3 or ACOX1

9. (No1)
   12.8601 prot_O15254 [extracellular] + pmet_HMR_3062 [peroxisome] => (2E)-tetracosenoyl-CoA [peroxisome] + H2O2 [peroxisome]
   Genes: ACOX3

10. (No1)
   (2E)-tetracosenoyl-CoA [peroxisome] + H2O [peroxisome] + 1.5288e-07 prot_P40939 [extracellular] + 1.5288e-07 prot_Q08426 [extracellular] + 1.5288e-07 prot_O75521 [extracellular] + 1.5288e-07 prot_P42126 [extracellular] => 3-hydroxytetracosanoyl-CoA [peroxisome]
   Genes: HADHA and EHHADH and ECI1 and ECI2

11. (No1)
   3-hydroxytetracosanoyl-CoA [peroxisome] + NAD+ [peroxisome] + 1.5288e-07 prot_Q08426 [extracellular] + 1.5288e-07 prot_P09110 [extracellular] + 1.5288e-07 prot_P51659 [extracellular] => 3-oxotetracosanoyl-CoA [peroxisome] + H+ [peroxisome] + NADH [peroxisome]
   Genes: ACAA1 and EHHADH and HSD17B4

12. (No1)
   3-oxotetracosanoyl-CoA [peroxisome] + CoA [peroxisome] + 1.8769e-05 prot_P09110 [extracellular] + 1.8769e-05 prot_Q9ULV0 [extracellular] => acetyl-CoA [peroxisome] + docosanoyl-CoA [peroxisome]
   Genes: ACAA1 and MYO5B

13. (arm)
   docosanoyl-CoA + O2 => pmet_HMR_3066  (peroxisome)
   Genes: ACOX3 or ACOX1

14. (No1)
   12.8601 prot_O15254 [extracellular] + pmet_HMR_3066 [peroxisome] => (2E)-docosenoyl-CoA [peroxisome] + H2O2 [peroxisome]
   Genes: ACOX3

15. (No1)
   (2E)-docosenoyl-CoA [peroxisome] + H2O [peroxisome] + 1.5288e-07 prot_P40939 [extracellular] + 1.5288e-07 prot_Q08426 [extracellular] + 1.5288e-07 prot_O75521 [extracellular] + 1.5288e-07 prot_P42126 [extracellular] => 3-hydroxydocosanoyl-CoA [peroxisome]
   Genes: HADHA and EHHADH and ECI1 and ECI2

16. (No1)
   3-hydroxydocosanoyl-CoA [peroxisome] + NAD+ [peroxisome] + 1.5288e-07 prot_Q08426 [extracellular] + 1.5288e-07 prot_P09110 [extracellular] + 1.5288e-07 prot_P51659 [extracellular] => 3-oxodocosanoyl-CoA [peroxisome] + H+ [peroxisome] + NADH [peroxisome]
   Genes: ACAA1 and EHHADH and HSD17B4

17. (No1)
   3-oxodocosanoyl-CoA [peroxisome] + CoA [peroxisome] + 1.8769e-05 prot_P09110 [extracellular] + 1.8769e-05 prot_Q9ULV0 [extracellular] => acetyl-CoA [peroxisome] + eicosanoyl-CoA [peroxisome]
   Genes: ACAA1 and MYO5B

18. (arm)
   eicosanoyl-CoA + O2 => pmet_HMR_3070  (peroxisome)
   Genes: ACOX3 or ACOX1

19. (No1)
   12.8601 prot_O15254 [extracellular] + pmet_HMR_3070 [peroxisome] => (2E)-eicosenoyl-CoA [peroxisome] + H2O2 [peroxisome]
   Genes: ACOX3

20. (No1)
   (2E)-eicosenoyl-CoA [peroxisome] + H2O [peroxisome] + 1.5288e-07 prot_P40939 [extracellular] + 1.5288e-07 prot_Q08426 [extracellular] + 1.5288e-07 prot_O75521 [extracellular] + 1.5288e-07 prot_P42126 [extracellular] => 3-hydroxyeicosanoyl-CoA [peroxisome]
   Genes: HADHA and EHHADH and ECI1 and ECI2

21. (No1)
   3-hydroxyeicosanoyl-CoA [peroxisome] + NAD+ [peroxisome] + 1.5288e-07 prot_Q08426 [extracellular] + 1.5288e-07 prot_P09110 [extracellular] + 1.5288e-07 prot_P51659 [extracellular] => 3-oxoeicosanoyl-CoA [peroxisome] + H+ [peroxisome] + NADH [peroxisome]
   Genes: ACAA1 and EHHADH and HSD17B4

22. (No1)
   3-oxoeicosanoyl-CoA [peroxisome] + CoA [peroxisome] + 1.8769e-05 prot_P09110 [extracellular] + 1.8769e-05 prot_Q9ULV0 [extracellular] => acetyl-CoA [peroxisome] + stearoyl-CoA [peroxisome]
   Genes: ACAA1 and MYO5B

23. (arm)
   O2 + stearoyl-CoA => pmet_HMR_3074  (peroxisome)
   Genes: ACOX3 or ACOX1

24. (No1)
   12.8601 prot_O15254 [extracellular] + pmet_HMR_3074 [peroxisome] => (2E)-octadecenoyl-CoA [peroxisome] + H2O2 [peroxisome]
   Genes: ACOX3

25. (No1)
   (2E)-octadecenoyl-CoA [peroxisome] + H2O [peroxisome] + 1.5288e-07 prot_P40939 [extracellular] + 1.5288e-07 prot_Q08426 [extracellular] + 1.5288e-07 prot_O75521 [extracellular] + 1.5288e-07 prot_P42126 [extracellular] => 3-hydroxyoctadecanoyl-CoA [peroxisome]
   Genes: HADHA and EHHADH and ECI1 and ECI2

26. (No1)
   3-hydroxyoctadecanoyl-CoA [peroxisome] + NAD+ [peroxisome] + 1.5288e-07 prot_Q08426 [extracellular] + 1.5288e-07 prot_P09110 [extracellular] + 1.5288e-07 prot_P51659 [extracellular] => 3-oxooctadecanoyl-CoA [peroxisome] + H+ [peroxisome] + NADH [peroxisome]
   Genes: ACAA1 and EHHADH and HSD17B4

27. (No1)
   3-oxooctadecanoyl-CoA [peroxisome] + CoA [peroxisome] + 1.8769e-05 prot_P09110 [extracellular] + 1.8769e-05 prot_Q9ULV0 [extracellular] => acetyl-CoA [peroxisome] + palmitoyl-CoA [peroxisome]
   Genes: ACAA1 and MYO5B

28. (arm)
   O2 + palmitoyl-CoA => pmet_HMR_3078  (peroxisome)
   Genes: ACOX3 or ACOX1

29. (No1)
   3.5613e-06 prot_O15254 [extracellular] + pmet_HMR_3078 [peroxisome] => (2E)-hexadecenoyl-CoA [peroxisome] + H2O2 [peroxisome]
   Genes: ACOX3

30. (No1)
   (2E)-hexadecenoyl-CoA [peroxisome] + H2O [peroxisome] + 1.5288e-07 prot_P40939 [extracellular] + 1.5288e-07 prot_Q08426 [extracellular] + 1.5288e-07 prot_O75521 [extracellular] + 1.5288e-07 prot_P42126 [extracellular] => (S)-3-hydroxyhexadecanoyl-CoA [peroxisome]
   Genes: HADHA and EHHADH and ECI1 and ECI2

31. (No1)
   (S)-3-hydroxyhexadecanoyl-CoA [peroxisome] + NAD+ [peroxisome] + 1.5288e-07 prot_Q08426 [extracellular] + 1.5288e-07 prot_P09110 [extracellular] + 1.5288e-07 prot_P51659 [extracellular] => 3-oxopalmitoyl-CoA [peroxisome] + H+ [peroxisome] + NADH [peroxisome]
   Genes: ACAA1 and EHHADH and HSD17B4

32. (No1)
   3-oxopalmitoyl-CoA [peroxisome] + CoA [peroxisome] + 1.8769e-05 prot_P09110 [extracellular] + 1.8769e-05 prot_Q9ULV0 [extracellular] => acetyl-CoA [peroxisome] + myristoyl-CoA [peroxisome]
   Genes: ACAA1 and MYO5B

33. (arm)
   myristoyl-CoA + O2 => pmet_HMR_3082  (peroxisome)
   Genes: ACOX3 or ACOX1

34. (No1)
   12.8601 prot_O15254 [extracellular] + pmet_HMR_3082 [peroxisome] => (2E)-tetradecenoyl-CoA [peroxisome] + H2O2 [peroxisome]
   Genes: ACOX3

35. (No1)
   (2E)-tetradecenoyl-CoA [peroxisome] + H2O [peroxisome] + 1.5288e-07 prot_P40939 [extracellular] + 1.5288e-07 prot_Q08426 [extracellular] + 1.5288e-07 prot_O75521 [extracellular] + 1.5288e-07 prot_P42126 [extracellular] => (S)-3-hydroxytetradecanoyl-CoA [peroxisome]
   Genes: HADHA and EHHADH and ECI1 and ECI2

36. (No1)
   (S)-3-hydroxytetradecanoyl-CoA [peroxisome] + NAD+ [peroxisome] + 1.5288e-07 prot_Q08426 [extracellular] + 1.5288e-07 prot_P09110 [extracellular] + 1.5288e-07 prot_P51659 [extracellular] => 3-oxotetradecanoyl-CoA [peroxisome] + H+ [peroxisome] + NADH [peroxisome]
   Genes: ACAA1 and EHHADH and HSD17B4

37. (No1)
   3-oxotetradecanoyl-CoA [peroxisome] + CoA [peroxisome] + 1.8769e-05 prot_P09110 [extracellular] + 1.8769e-05 prot_Q9ULV0 [extracellular] => acetyl-CoA [peroxisome] + lauroyl-CoA [peroxisome]
   Genes: ACAA1 and MYO5B

38. (arm)
   lauroyl-CoA + O2 => pmet_HMR_3086  (peroxisome)
   Genes: ACOX3 or ACOX1

39. (No1)
   12.8601 prot_O15254 [extracellular] + pmet_HMR_3086 [peroxisome] => (2E)-dodecenoyl-CoA [peroxisome] + H2O2 [peroxisome]
   Genes: ACOX3

40. (No1)
   (2E)-dodecenoyl-CoA [peroxisome] + H2O [peroxisome] + 1.5288e-07 prot_P40939 [extracellular] + 1.5288e-07 prot_Q08426 [extracellular] + 1.5288e-07 prot_O75521 [extracellular] + 1.5288e-07 prot_P42126 [extracellular] => (S)-3-hydroxydodecanoyl-CoA [peroxisome]
   Genes: HADHA and EHHADH and ECI1 and ECI2

41. (No1)
   (S)-3-hydroxydodecanoyl-CoA [peroxisome] + NAD+ [peroxisome] + 1.5288e-07 prot_Q08426 [extracellular] + 1.5288e-07 prot_P09110 [extracellular] + 1.5288e-07 prot_P51659 [extracellular] => 3-oxododecanoyl-CoA [peroxisome] + H+ [peroxisome] + NADH [peroxisome]
   Genes: ACAA1 and EHHADH and HSD17B4

42. (No1)
   3-oxododecanoyl-CoA [peroxisome] + CoA [peroxisome] + 1.8769e-05 prot_P09110 [extracellular] + 1.8769e-05 prot_Q9ULV0 [extracellular] => acetyl-CoA [peroxisome] + decanoyl-CoA [peroxisome]
   Genes: ACAA1 and MYO5B

43. (arm)
   decanoyl-CoA + O2 => pmet_HMR_3090  (peroxisome)
   Genes: ACOX3 or ACOX1

44. (No1)
   0.00018155 prot_O15254 [extracellular] + pmet_HMR_3090 [peroxisome] => (2E)-decenoyl-CoA [peroxisome] + H2O2 [peroxisome]
   Genes: ACOX3

45. (No1)
   (2E)-decenoyl-CoA [peroxisome] + H2O [peroxisome] + 1.5288e-07 prot_P40939 [extracellular] + 1.5288e-07 prot_Q08426 [extracellular] + 1.5288e-07 prot_O75521 [extracellular] + 1.5288e-07 prot_P42126 [extracellular] => (S)-hydroxydecanoyl-CoA [peroxisome]
   Genes: HADHA and EHHADH and ECI1 and ECI2

46. (No1)
   (S)-hydroxydecanoyl-CoA [peroxisome] + NAD+ [peroxisome] + 1.5288e-07 prot_Q08426 [extracellular] + 1.5288e-07 prot_P09110 [extracellular] + 1.5288e-07 prot_P51659 [extracellular] => 3-oxodecanoyl-CoA [peroxisome] + H+ [peroxisome] + NADH [peroxisome]
   Genes: ACAA1 and EHHADH and HSD17B4

47. (No1)
   3-oxodecanoyl-CoA [peroxisome] + CoA [peroxisome] + 1.8769e-05 prot_P09110 [extracellular] + 1.8769e-05 prot_Q9ULV0 [extracellular] => acetyl-CoA [peroxisome] + octanoyl-CoA [peroxisome]
   Genes: ACAA1 and MYO5B

48. (arm)
   O2 + octanoyl-CoA => pmet_HMR_3094  (peroxisome)
   Genes: ACOX3 or ACOX1

49. (No1)
   8.0051e-05 prot_O15254 [extracellular] + pmet_HMR_3094 [peroxisome] => (2E)-octenoyl-CoA [peroxisome] + H2O2 [peroxisome]
   Genes: ACOX3

50. (No1)
   (2E)-octenoyl-CoA [peroxisome] + H2O [peroxisome] + 1.5288e-07 prot_P40939 [extracellular] + 1.5288e-07 prot_Q08426 [extracellular] + 1.5288e-07 prot_O75521 [extracellular] + 1.5288e-07 prot_P42126 [extracellular] => (S)-hydroxyoctanoyl-CoA [peroxisome]
   Genes: HADHA and EHHADH and ECI1 and ECI2

51. (No1)
   (S)-hydroxyoctanoyl-CoA [peroxisome] + NAD+ [peroxisome] + 1.5288e-07 prot_Q08426 [extracellular] + 1.5288e-07 prot_P09110 [extracellular] + 1.5288e-07 prot_P51659 [extracellular] => 3-oxooctanoyl-CoA [peroxisome] + H+ [peroxisome] + NADH [peroxisome]
   Genes: ACAA1 and EHHADH and HSD17B4

52. (No1)
   3-oxooctanoyl-CoA [peroxisome] + CoA [peroxisome] + 1.8769e-05 prot_P09110 [extracellular] + 1.8769e-05 prot_Q9ULV0 [extracellular] => acetyl-CoA [peroxisome] + hexanoyl-CoA [peroxisome]
   Genes: ACAA1 and MYO5B

53. (arm)
   hexanoyl-CoA + O2 => pmet_HMR_3098  (peroxisome)
   Genes: ACOX3 or ACOX1

54. (No1)
   0.0031211 prot_O15254 [extracellular] + pmet_HMR_3098 [peroxisome] => (2E)-hexenoyl-CoA [peroxisome] + H2O2 [peroxisome]
   Genes: ACOX3

55. (No1)
   (2E)-hexenoyl-CoA [peroxisome] + H2O [peroxisome] + 1.5288e-07 prot_P40939 [extracellular] + 1.5288e-07 prot_Q08426 [extracellular] + 1.5288e-07 prot_O75521 [extracellular] + 1.5288e-07 prot_P42126 [extracellular] => (S)-hydroxyhexanoyl-CoA [peroxisome]
   Genes: HADHA and EHHADH and ECI1 and ECI2

56. (No1)
   (S)-hydroxyhexanoyl-CoA [peroxisome] + NAD+ [peroxisome] + 1.5288e-07 prot_Q08426 [extracellular] + 1.5288e-07 prot_P09110 [extracellular] + 1.5288e-07 prot_P51659 [extracellular] => 3-oxohexanoyl-CoA [peroxisome] + H+ [peroxisome] + NADH [peroxisome]
   Genes: ACAA1 and EHHADH and HSD17B4

57. (No1)
   3-oxohexanoyl-CoA [peroxisome] + CoA [peroxisome] + 1.8769e-05 prot_P09110 [extracellular] + 1.8769e-05 prot_Q9ULV0 [extracellular] => acetyl-CoA [peroxisome] + butyryl-CoA [peroxisome]
   Genes: ACAA1 and MYO5B

58. (arm)
   butyryl-CoA + O2 => pmet_HMR_3102  (peroxisome)
   Genes: ACOX3 or ACOX1

59. (No1)
   0.0012346 prot_O15254 [extracellular] + pmet_HMR_3102 [peroxisome] => crotonyl-CoA [peroxisome] + H2O2 [peroxisome]
   Genes: ACOX3

60. (No1)
   crotonyl-CoA [peroxisome] + H2O [peroxisome] + 4.9017e-08 prot_P40939 [extracellular] + 4.9017e-08 prot_Q08426 [extracellular] + 4.9017e-08 prot_O75521 [extracellular] + 4.9017e-08 prot_P42126 [extracellular] => (S)-3-hydroxybutyryl-CoA [peroxisome]
   Genes: HADHA and EHHADH and ECI1 and ECI2

61. (No1)
   (S)-3-hydroxybutyryl-CoA [peroxisome] + NAD+ [peroxisome] + 1.5288e-07 prot_Q08426 [extracellular] + 1.5288e-07 prot_P09110 [extracellular] + 1.5288e-07 prot_P51659 [extracellular] => acetoacetyl-CoA [peroxisome] + H+ [peroxisome] + NADH [peroxisome]
   Genes: ACAA1 and EHHADH and HSD17B4

62. (No2)
   0.0012346 prot_Q15067 [extracellular] + pmet_HMR_3102 [peroxisome] => crotonyl-CoA [peroxisome] + H2O2 [peroxisome]
   Genes: ACOX1

63. (No2)
   0.0031211 prot_Q15067 [extracellular] + pmet_HMR_3098 [peroxisome] => (2E)-hexenoyl-CoA [peroxisome] + H2O2 [peroxisome]
   Genes: ACOX1

64. (No2)
   8.0051e-05 prot_Q15067 [extracellular] + pmet_HMR_3094 [peroxisome] => (2E)-octenoyl-CoA [peroxisome] + H2O2 [peroxisome]
   Genes: ACOX1

65. (No2)
   0.00018155 prot_Q15067 [extracellular] + pmet_HMR_3090 [peroxisome] => (2E)-decenoyl-CoA [peroxisome] + H2O2 [peroxisome]
   Genes: ACOX1

66. (No2)
   12.8601 prot_Q15067 [extracellular] + pmet_HMR_3086 [peroxisome] => (2E)-dodecenoyl-CoA [peroxisome] + H2O2 [peroxisome]
   Genes: ACOX1

67. (No2)
   12.8601 prot_Q15067 [extracellular] + pmet_HMR_3082 [peroxisome] => (2E)-tetradecenoyl-CoA [peroxisome] + H2O2 [peroxisome]
   Genes: ACOX1

68. (No2)
   3.5613e-06 prot_Q15067 [extracellular] + pmet_HMR_3078 [peroxisome] => (2E)-hexadecenoyl-CoA [peroxisome] + H2O2 [peroxisome]
   Genes: ACOX1

69. (No2)
   12.8601 prot_Q15067 [extracellular] + pmet_HMR_3074 [peroxisome] => (2E)-octadecenoyl-CoA [peroxisome] + H2O2 [peroxisome]
   Genes: ACOX1

70. (No2)
   12.8601 prot_Q15067 [extracellular] + pmet_HMR_3070 [peroxisome] => (2E)-eicosenoyl-CoA [peroxisome] + H2O2 [peroxisome]
   Genes: ACOX1

71. (No2)
   12.8601 prot_Q15067 [extracellular] + pmet_HMR_3066 [peroxisome] => (2E)-docosenoyl-CoA [peroxisome] + H2O2 [peroxisome]
   Genes: ACOX1

72. (No2)
   12.8601 prot_Q15067 [extracellular] + pmet_HMR_3062 [peroxisome] => (2E)-tetracosenoyl-CoA [peroxisome] + H2O2 [peroxisome]
   Genes: ACOX1

73. (No2)
   12.8601 prot_Q15067 [extracellular] + pmet_HMR_3057 [peroxisome] => (2E)-hexacosenoyl-CoA [peroxisome] + H2O2 [peroxisome]
   Genes: ACOX1